Path2Models BMID000000142473: Sulfur metabolism
Organism: Amycolatopsis mediterranei S699
11 reactions and 14 genes.
The model assigns no subsystems; reactions are grouped by the KEGG pathway of their KEGG reaction, so a group may be only a fragment of its pathway. Arrows are two-way because the pipeline did not curate directions.

1. O3-acetyl-L-serine:hydrogen-sulfide 2-amino-2-carboxyethyltransferase (MNXR30965_i), EC 2.5.1.47, 2.5.1.49, 2.5.1.65, 4.2.99.8
   acetate + L-cysteine zwitterion ⇌ O-acetyl-L-serine zwitterion + hydrogen sulfide  (intracellular)
   Genes: AMES_0505 or AMES_3991 or AMES_4736 or AMES_6137 or AMES_7594 or AMES_8164

2. Hydrogen-sulfide:ferredoxin oxidoreductase (MNXR56739_i), EC 1.8.7.1
   8 H(+) + 3 reduced ferredoxin + HSO(3)(-) ⇌ 3 oxidized ferredoxin + 3 H2O + hydrogen sulfide  (intracellular)
   Genes: AMES_6557

3. hydrogen-sulfide:NADP+ oxidoreductase (MNXR32737_i), EC 1.8.1.2, 1.8.2.2
   3 H2O + 3 NADP(+) + hydrogen sulfide ⇌ 3 H(+) + 3 NADPH + HSO(3)(-)  (intracellular)
   Genes: AMES_6557

4. Taurine, 2-oxoglutarate:O2 oxidoreductase (sulfite-forming) (MNXR4987_i), EC 1.14.11.17
   CO(2) + ammonioacetaldehyde + succinate(2-) + HSO(3)(-) ⇌ 2-oxoglutarate + taurine + dioxygen  (intracellular)
   Genes: AMES_3914 or AMES_4253 or AMES_8820

5. adenosine 3',5'-bisphosphate,sulfite:oxidized-thioredoxin oxidoreductase (3'-phosphoadenosine-5'-phosphosulfate -forming) (MNXR4102_i), EC 1.8.4.8
   H(+) + thioredoxin disulfide + adenosine 3',5'-bisphosphate + HSO(3)(-) ⇌ thioredoxin + 3'-phosphoadenosine-5'-phosphosulfate  (intracellular)
   Genes: AMES_6559

6. ATP:adenylylsulfate 3'-phosphotransferase (MNXR513_i), EC 2.7.1.25
   H(+) + 3'-phosphoadenosine-5'-phosphosulfate + ADP ⇌ adenosine 5'-phosphosulfate + ATP  (intracellular)
   Genes: AMES_2816

7. ATP:sulfate adenylyltransferase (MNXR4764_i), EC 2.7.7.4
   H(+) + ATP + sulfate ⇌ diphosphate(3-) + adenosine 5'-phosphosulfate  (intracellular)
   Genes: AMES_2816 or AMES_2817 or AMES_6560

8. 3'-Phospho-5'-adenylyl sulfate 3'-phosphohydrolase (MNXR966_i), EC 3.1.3.7
   H2O + 3'-phosphoadenosine-5'-phosphosulfate ⇌ adenosine 5'-phosphosulfate + phosphate  (intracellular)
   Genes: AMES_2816

9. ADP:sulfate adenylyltransferase (MNXR4859_i), EC 2.7.7.5
   H(+) + sulfate + ADP ⇌ adenosine 5'-phosphosulfate + phosphate  (intracellular)
   Genes: AMES_2816 or AMES_2817 or AMES_6560

10. Adenylylsulfate sulfohydrolase (MNXR5457_i), EC 3.6.2.1
   H2O + adenosine 5'-phosphosulfate ⇌ 2 H(+) + AMP + sulfate  (intracellular)
   Genes: AMES_2816 or AMES_2817 or AMES_6560

11. hydrogen-sulfide:acceptor oxidoreductase (MNXR56720_i), EC 1.8.99.1
   3 H2O + hydrogen sulfide + an oxidized electron acceptor ⇌ 6 H(+) + AH2 + HSO(3)(-)  (intracellular)
   Genes: AMES_6557

Genes: AMES_2816, AMES_2817, AMES_6560, AMES_0505, AMES_3991, AMES_4736, AMES_6137, AMES_7594, AMES_8164, AMES_3914, AMES_4253, AMES_8820, AMES_6557, AMES_6559